Pathway: Metabolic pathways - Methylobacterium brachiatum (part 2 of 2)
KEGG pathway mbrc01100
Organism: Methylobacterium brachiatum (Prokaryotes > Bacteria > Alphaproteobacteria > Methylobacterium)
Projected from a reference pathway through KEGG orthologs, so not all of it need apply to this organism.
Only part of this genome's gene assignments is listed here.

## Further reactions
Glycine <=> Iminoglycine. Glycine + Oxygen <=> Iminoglycine + Hydrogen peroxide (R07463, EC 1.4.3.19). Catalysed by glycine oxidase: thiO (EBB05_11750).
Formylmethanofuran <=> 5-Formyl-5,6,7,8-tetrahydromethanopterin. Formylmethanofuran + 5,6,7,8-Tetrahydromethanopterin <=> Methanofuran + 5-Formyl-5,6,7,8-tetrahydromethanopterin (R03390, EC 2.3.1.101). Catalysed by formylmethanofuran--tetrahydromethanopterin N-formyltransferase: fhcD (EBB05_12055).
Glycine <=> 5-Aminolevulinate. Succinyl-CoA + Glycine <=> 5-Aminolevulinate + CoA + CO2 (R00830, EC 2.3.1.37). Catalysed by 5-aminolevulinate synthase: hemA (EBB05_03960), hemA (EBB05_17840).
Sirohydrochlorin <=> Siroheme. Siroheme + 2 H+ <=> Fe2+ + Sirohydrochlorin (R02864, EC 4.99.1.4). Catalysed by uroporphyrin-III C-methyltransferase / precorrin-2 dehydrogenase / sirohydrochlorin ferrochelatase: cobA.
N-Acetyl-L-glutamate <=> N-Acetyl-L-glutamate 5-phosphate. ATP + N-Acetyl-L-glutamate <=> ADP + N-Acetyl-L-glutamate 5-phosphate (R02649, EC 2.7.2.8). Catalysed by acetylglutamate kinase: argB (EBB05_02515).
3-Dehydroquinate <=> 3-Dehydroshikimate. 3-Dehydroquinate <=> 3-Dehydroshikimate + H2O (R03084, EC 4.2.1.10). Catalysed by 3-dehydroquinate dehydratase II: aroQ (EBB05_17315).
O-Phospho-4-hydroxy-L-threonine <=> 2-Amino-3-oxo-4-phosphonooxybutyrate. O-Phospho-4-hydroxy-L-threonine + NAD+ <=> 2-Amino-3-oxo-4-phosphonooxybutyrate + NADH + H+ (R05681, EC 1.1.1.262). Catalysed by 4-hydroxythreonine-4-phosphate dehydrogenase: pdxA (EBB05_11870).
2-Amino-3-oxo-4-phosphonooxybutyrate <=> 3-Amino-2-oxopropyl phosphate. 2-Amino-3-oxo-4-phosphonooxybutyrate <=> 3-Amino-2-oxopropyl phosphate + CO2 (R07406, EC 1.1.1.262). Catalysed by 4-hydroxythreonine-4-phosphate dehydrogenase: pdxA.
2-Dehydro-3-deoxy-6-phospho-D-gluconate <=> D-Glyceraldehyde 3-phosphate + Pyruvate (R05605, EC 4.1.2.14). Catalysed by 2-dehydro-3-deoxyphosphogluconate aldolase / (4S)-4-hydroxy-2-oxoglutarate aldolase: eda (EBB05_27395).
IMP <=> Inosine. IMP + H2O <=> Inosine + Orthophosphate (R01126, EC 3.1.3.5). Catalysed by 5'/3'-nucleotidase: surE (EBB05_09840).
AMP <=> Adenosine. AMP + H2O <=> Adenosine + Orthophosphate (R00183, EC 3.1.3.5). Catalysed by 5'/3'-nucleotidase: surE.
7,8-Diaminononanoate <=> Dethiobiotin. ATP + 7,8-Diaminononanoate + CO2 <=> ADP + Orthophosphate + Dethiobiotin (R03182, EC 6.3.3.3). Catalysed by dethiobiotin synthetase: bioD (EBB05_10880).
Dethiobiotin <=> Biotin. Dethiobiotin + Sulfur donor + 2 S-Adenosyl-L-methionine + 2 e- + 2 H+ <=> Biotin + 2 L-Methionine + 2 5'-Deoxyadenosine (R01078, EC 2.8.1.6). Catalysed by biotin synthase: bioB (EBB05_25490).
Urate <=> 5-Hydroxyisourate. Urate + Oxygen + H2O <=> 5-Hydroxyisourate + Hydrogen peroxide (R02106, EC 1.7.3.3). Catalysed by urate oxidase: pucL (EBB05_00975).
5-Hydroxy-2-oxo-4-ureido-2,5-dihydro-1H-imidazole-5-carboxylate <=> (S)-Allantoin. 5-Hydroxy-2-oxo-4-ureido-2,5-dihydro-1H-imidazole-5-carboxylate <=> (S)-Allantoin + CO2 (R06604, EC 4.1.1.97). Catalysed by 2-oxo-4-hydroxy-4-carboxy-5-ureidoimidazoline decarboxylase: uraD (EBB05_19510).
ADP-glucose <=> Amylose. ADP-glucose + Amylose <=> ADP + Amylose (R02421, EC 2.4.1.21). Catalysed by starch synthase: glgA (EBB05_06740).
1-alpha-D-[(1->4)-alpha-D-Glucosyl](n-1)-alpha-D-glucopyranoside <=> alpha,alpha-Trehalose. 1-alpha-D-[(1->4)-alpha-D-Glucosyl](n-1)-alpha-D-glucopyranoside + H2O <=> alpha,alpha-Trehalose + Maltodextrin (R11256, EC 3.2.1.141). Catalysed by maltooligosyltrehalose trehalohydrolase: treZ (EBB05_06715).
L-Threonine <=> 2-Oxobutanoate. L-Threonine <=> 2-Oxobutanoate + Ammonia (R00996, EC 4.3.1.19). Catalysed by threonine dehydratase: ilvA (EBB05_11475).
7,8-Dihydroneopterin 3'-triphosphate <=> 6-Pyruvoyltetrahydropterin. 7,8-Dihydroneopterin 3'-triphosphate <=> 6-Pyruvoyltetrahydropterin + Triphosphate (R04286, EC 4.2.3.12). Catalysed by 6-pyruvoyltetrahydropterin/6-carboxytetrahydropterin synthase: queD.
1-Hydroxy-1,2-dihydrolycopene <=> 3,4-Dehydrorhodopin. 1-Hydroxy-1,2-dihydrolycopene + Acceptor <=> 3,4-Dehydrorhodopin + Reduced acceptor (R07520, EC 1.3.99.27). Catalysed by 1-hydroxycarotenoid 3,4-desaturase: crtI (EBB05_14635).
Rhodovibrin <=> Hydroxyspirilloxanthin (R07523, EC 1.3.99.27). Catalysed by 1-hydroxycarotenoid 3,4-desaturase: crtI.
Carbamoyl phosphate <=> L-Citrulline. Carbamoyl phosphate + L-Ornithine <=> Orthophosphate + L-Citrulline (R01398, EC 2.1.3.3). Catalysed by ornithine carbamoyltransferase: argF (EBB05_03170).
Chorismate <=> Anthranilate. Chorismate + Ammonia <=> Anthranilate + Pyruvate + H2O (R00985, EC 4.1.3.27). Catalysed by anthranilate synthase component I: trpE (EBB05_28275).
Chorismate <=> Anthranilate. Chorismate + L-Glutamine <=> Anthranilate + Pyruvate + L-Glutamate (R00986, EC 4.1.3.27). Catalysed by anthranilate synthase component I: trpE.
4-Maleylacetoacetate <=> 4-Fumarylacetoacetate (R03181, EC 5.2.1.2). Catalysed by maleylacetoacetate isomerase: maiA (EBB05_24595).
Iminoaspartate <=> Quinolinate. Quinolinate + 2 H2O + Orthophosphate <=> Iminoaspartate + Glycerone phosphate (R04292, EC 2.5.1.72). Catalysed by quinolinate synthase: nadA (EBB05_26440).
GTP <=> (8S)-3',8-Cyclo-7,8-dihydroguanosine 5'-triphosphate. GTP + S-Adenosyl-L-methionine + Reduced acceptor <=> (8S)-3',8-Cyclo-7,8-dihydroguanosine 5'-triphosphate + 5'-Deoxyadenosine + L-Methionine + Acceptor (R09394, EC 4.1.99.22). Catalysed by GTP 3',8-cyclase: moaA (EBB05_23455).
(8S)-3',8-Cyclo-7,8-dihydroguanosine 5'-triphosphate <=> Precursor Z. (8S)-3',8-Cyclo-7,8-dihydroguanosine 5'-triphosphate + H2O <=> Precursor Z + Diphosphate (R11372, EC 4.6.1.17). Catalysed by cyclic pyranopterin monophosphate synthase: moaC (EBB05_28295).
Molybdopterin <=> Adenylated molybdopterin. ATP + Molybdopterin <=> Diphosphate + Adenylated molybdopterin (R09726, EC 2.7.7.75). Catalysed by molybdopterin adenylyltransferase: moaB (EBB05_24605).
Uracil <=> (Z)-3-Ureidoacrylate peracid. Uracil + Reduced FMN + Oxygen <=> (Z)-3-Ureidoacrylate peracid + FMN (R09936, EC 1.14.99.46). Catalysed by pyrimidine oxygenase: rutA (EBB05_06805).
(Z)-3-Ureidoacrylate peracid <=> (Z)-3-Peroxyaminoacrylate. (Z)-3-Ureidoacrylate peracid + H2O <=> (Z)-3-Peroxyaminoacrylate + Carbamate (R09947, EC 3.5.1.110). Catalysed by ureidoacrylate peracid hydrolase: rutB (EBB05_06810).
L-Serine <=> Pyruvate. L-Serine <=> Pyruvate + Ammonia (R00220, EC 4.3.1.19). Catalysed by threonine dehydratase: ilvA.
8-Amino-7-(carboxyamino)nonanoate <=> Dethiobiotin. 8-Amino-7-(carboxyamino)nonanoate + ATP <=> Dethiobiotin + ADP + Orthophosphate (R12934, EC 6.3.3.3). Catalysed by dethiobiotin synthetase: bioD.
dTDP-glucose <=> dTDP-4-oxo-6-deoxy-D-glucose. dTDP-glucose <=> dTDP-4-oxo-6-deoxy-D-glucose + H2O (R06513, EC 4.2.1.46). Catalysed by dTDP-glucose 4,6-dehydratase: rfbB (EBB05_02800).
GDP-mannose <=> GDP-4-dehydro-6-deoxy-D-mannose. GDP-mannose <=> GDP-4-dehydro-6-deoxy-D-mannose + H2O (R00888, EC 4.2.1.47). Catalysed by GDPmannose 4,6-dehydratase: gmd (EBB05_00925).
Sulfate <=> Adenylyl sulfate. ATP + Sulfate <=> Diphosphate + Adenylyl sulfate (R00529, EC 2.7.7.4). Catalysed by sulfate adenylyltransferase subunit 1: cysN (EBB05_08500); sulfate adenylyltransferase subunit 2: cysD (EBB05_08495).
(R)-2-Methylmalate <=> 2-Methylmaleate. (R)-2-Methylmalate <=> 2-Methylmaleate + H2O (R03896, EC 4.2.1.35). Catalysed by 3-isopropylmalate/(R)-2-methylmalate dehydratase small subunit: leuD (EBB05_02545).
2-Methylmaleate <=> D-erythro-3-Methylmalate. 2-Methylmaleate + H2O <=> D-erythro-3-Methylmalate (R03898, EC 4.2.1.35). Catalysed by 3-isopropylmalate/(R)-2-methylmalate dehydratase small subunit: leuD.
D-erythro-3-Methylmalate <=> 2-Oxobutanoate. 2-Oxobutanoate + CO2 + NADH + H+ <=> D-erythro-3-Methylmalate + NAD+ (R00994, EC 1.1.1.85). Catalysed by 3-isopropylmalate dehydrogenase: leuB (EBB05_01620).
2-Oxo-2,3-dihydrofuran-5-acetate <=> 3-Oxoadipate. 2-Oxo-2,3-dihydrofuran-5-acetate + H2O <=> 3-Oxoadipate (R02991, EC 3.1.1.24). Catalysed by 3-oxoadipate enol-lactonase: pcaD (EBB05_24975).
GMP <=> Guanosine. GMP + H2O <=> Guanosine + Orthophosphate (R01227, EC 3.1.3.5). Catalysed by 5'/3'-nucleotidase: surE.
3-(Methylthio)propanoate <=> 3-(Methylthio)propanoyl-CoA. ATP + 3-(Methylthio)propanoate + CoA <=> AMP + Diphosphate + 3-(Methylthio)propanoyl-CoA (R10820, EC 6.2.1.44). Catalysed by 3-(methylthio)propionyl---CoA ligase: EBB05_07335.
O-Phospho-L-serine <=> L-Serine. O-Phospho-L-serine + H2O <=> L-Serine + Orthophosphate (R00582, EC 3.1.3.3). Catalysed by phosphoserine phosphatase: serB (EBB05_20115).
alpha-Isopropylmalate <=> 2-Isopropylmaleate + H2O (R03968, EC 4.2.1.33). Catalysed by 3-isopropylmalate/(R)-2-methylmalate dehydratase small subunit: leuD.
(2R,3S)-3-Isopropylmalate <=> 2-Isopropylmaleate + H2O (R04001, EC 4.2.1.33). Catalysed by 3-isopropylmalate/(R)-2-methylmalate dehydratase small subunit: leuD.
(2R,3S)-3-Isopropylmalate <=> (2S)-2-Isopropyl-3-oxosuccinate. (2R,3S)-3-Isopropylmalate + NAD+ <=> (2S)-2-Isopropyl-3-oxosuccinate + NADH + H+ (R04426, EC 1.1.1.85). Catalysed by 3-isopropylmalate dehydrogenase: leuB.
Ubiquinone + NADH + H+ => Ubiquinol + NAD+. Ubiquinone + NADH + H+ + 4 H+ <=> Ubiquinol + NAD+ + 4 H+ (R11945, EC 7.1.1.2). Catalysed by NADH-quinone oxidoreductase subunit E: nuoE (EBB05_04690); NADH-quinone oxidoreductase subunit F: nuoF (EBB05_04695); NADH-quinone oxidoreductase subunit H: nuoH (EBB05_04710); NADH-quinone oxidoreductase subunit K: nuoK (EBB05_04725); NADH-quinone oxidoreductase subunit M: EBB05_04735; NADH-quinone oxidoreductase subunit N: nuoN (EBB05_04740).
Thiosulfate <=> Sulfate. Thiosulfate + 5 H2O + 8 Ferricytochrome c <=> 2 Sulfate + 8 Ferrocytochrome c + 10 H+ (R10151). Catalysed by L-cysteine S-thiosulfotransferase: soxX (EBB05_13060); sulfane dehydrogenase subunit SoxC: soxC (EBB05_13035), soxC (EBB05_27120); sulfur-oxidizing protein SoxZ: soxZ (EBB05_13050).
2-Oxoadipate <=> Glutaryl-CoA. 2-Oxoadipate + CoA + NAD+ <=> Glutaryl-CoA + CO2 + NADH + H+ (R01933, EC 1.2.1.-). Catalysed by 2-oxoglutarate dehydrogenase E2 component (dihydrolipoamide succinyltransferase): odhB (EBB05_02325).
Malonyl-[acyl-carrier protein] + Hexadecanoyl-[acp] <=> 3-Oxostearoyl-[acp]. Hexadecanoyl-[acp] + Malonyl-[acyl-carrier protein] <=> 3-Oxostearoyl-[acp] + Acyl-carrier protein + CO2 (R07762, EC 2.3.1.179). Catalysed by 3-oxoacyl-[acyl-carrier-protein] synthase II: fabF.
(2E)-Octadecenoyl-[acp] <=> Octadecanoyl-[acyl-carrier protein]. (2E)-Octadecenoyl-[acp] + NADH + H+ <=> Octadecanoyl-[acyl-carrier protein] + NAD+ (R07765, EC 1.3.1.9). Catalysed by enoyl-[acyl-carrier protein] reductase I: fabI.
Poly-beta-hydroxybutyrate <=> (R)-3-((R)-3-Hydroxybutanoyloxy)butanoate. Poly-beta-hydroxybutyrate + H2O <=> Poly[(R)-3-hydroxybutanoate]x + (R)-3-((R)-3-Hydroxybutanoyloxy)butanoate (R05118, EC 3.1.1.75). Catalysed by poly(3-hydroxybutyrate) depolymerase: phaZ (EBB05_15395), phaZ (EBB05_20970).
L-Glutamate <=> L-Glutamine. L-Glutamine + H2O <=> L-Glutamate + Ammonia (R00256, EC 3.5.1.2). Catalysed by phosphoribosylformylglycinamidine synthase subunit PurQ / glutaminase: purQ.
Methylphosphonate <=> alpha-D-Ribose 1-methylphosphonate 5-triphosphate. ATP + Methylphosphonate <=> alpha-D-Ribose 1-methylphosphonate 5-triphosphate + Adenine (R10185, EC 2.7.8.37). Catalysed by alpha-D-ribose 1-methylphosphonate 5-triphosphate synthase subunit PhnL: phnL (EBB05_23745); alpha-D-ribose 1-methylphosphonate 5-triphosphate synthase subunit PhnH: phnH (EBB05_23720); alpha-D-ribose 1-methylphosphonate 5-triphosphate synthase subunit PhnG: phnG (EBB05_23715).
(S)-Lactate <=> Lactoyl-CoA. Lactoyl-CoA + Propanoate <=> (S)-Lactate + Propanoyl-CoA (R01449, EC 2.8.3.1). Catalysed by propionate CoA-transferase: EBB05_17160.
Pyruvate <=> Acetyl-CoA. Pyruvate + CoA + NAD+ <=> Acetyl-CoA + CO2 + NADH + H+ (R00209, EC 1.2.1.104). Catalysed by pyruvate dehydrogenase E1 component: mdeB (EBB05_16555).
Pyruvate <=> L-Cysteine. L-Cysteine + H2O <=> Hydrogen sulfide + Pyruvate + Ammonia (R00782, EC 4.4.1.13). Catalysed by cysteine-S-conjugate beta-lyase: metC.
L-Cystine <=> Thiocysteine. L-Cystine + H2O <=> Pyruvate + Ammonia + Thiocysteine (R02408, EC 4.4.1.13). Catalysed by cysteine-S-conjugate beta-lyase: metC.
Phosphoenolpyruvate <=> Pyruvate. Nucleoside triphosphate + Pyruvate <=> NDP + Phosphoenolpyruvate (R02320, EC 2.7.1.40). Catalysed by pyruvate kinase: pyk.
2-Oxoglutarate <=> Succinyl-CoA. 2-Oxoglutarate + CoA + NAD+ <=> Succinyl-CoA + CO2 + NADH + H+ (R08549, EC 1.2.1.105). Catalysed by 2-oxoglutarate dehydrogenase E2 component (dihydrolipoamide succinyltransferase): odhB.
D-Glutamate <=> D-Glutamine. D-Glutamine + H2O <=> D-Glutamate + Ammonia (R01579, EC 3.5.1.2). Catalysed by phosphoribosylformylglycinamidine synthase subunit PurQ / glutaminase: purQ.
Itaconate <=> Itaconyl-CoA. ATP + Itaconate + CoA <=> ADP + Orthophosphate + Itaconyl-CoA (R02404, EC 6.2.1.5). Catalysed by succinyl-CoA synthetase alpha subunit: sucD.
GDP <=> GTP. GTP + Pyruvate <=> GDP + Phosphoenolpyruvate (R00430, EC 2.7.1.40). Catalysed by pyruvate kinase: pyk.
Guanine <=> GMP. GMP + Diphosphate <=> Guanine + 5-Phospho-alpha-D-ribose 1-diphosphate (R01229, EC 2.4.2.8). Catalysed by hypoxanthine phosphoribosyltransferase: hpt (EBB05_22875).
Xanthine <=> Xanthosine 5'-phosphate. Xanthosine 5'-phosphate + Diphosphate <=> Xanthine + 5-Phospho-alpha-D-ribose 1-diphosphate (R02142, EC 2.4.2.8). Catalysed by hypoxanthine phosphoribosyltransferase: hpt.
Xanthosine 5'-phosphate <=> Xanthosine. Xanthosine 5'-phosphate + H2O <=> Xanthosine + Orthophosphate (R02719, EC 3.1.3.5). Catalysed by 5'/3'-nucleotidase: surE.
Deoxyguanosine <=> dGMP. dGMP + H2O <=> Deoxyguanosine + Orthophosphate (R01968, EC 3.1.3.5). Catalysed by 5'/3'-nucleotidase: surE.
Tetrahydrofolate <=> 5,10-Methenyltetrahydrofolate. 5'-Phosphoribosylglycinamide + 5,10-Methenyltetrahydrofolate + H2O <=> 5'-Phosphoribosyl-N-formylglycinamide + Tetrahydrofolate (R04326, EC 2.1.2.2). Catalysed by phosphoribosylglycinamide formyltransferase 1: EBB05_12230.
dATP <=> dADP. dATP + Pyruvate <=> dADP + Phosphoenolpyruvate (R01138, EC 2.7.1.40). Catalysed by pyruvate kinase: pyk.
dAMP <=> Deoxyadenosine. dAMP + H2O <=> Deoxyadenosine + Orthophosphate (R02088, EC 3.1.3.5). Catalysed by 5'/3'-nucleotidase: surE.
Dimethyl sulfone <=> Methanesulfonic acid. Dimethyl sulfone + 2 Reduced FMN + 2 Oxygen <=> Methanesulfonic acid + Formaldehyde + 2 FMN + 2 H2O (R10203, EC 1.14.14.35). Catalysed by dimethylsulfone monooxygenase: sfnG (EBB05_00095).
Cob(I)yrinate a,c diamide <=> Adenosyl cobyrinate a,c diamide. Cob(I)yrinate a,c diamide + ATP <=> Adenosyl cobyrinate a,c diamide + Triphosphate (R05220, EC 2.5.1.17). Catalysed by cob(I)alamin adenosyltransferase: cobO.
Hypoxanthine <=> Adenine. Adenine + H2O <=> Hypoxanthine + Ammonia (R01244, EC 3.5.4.2). Catalysed by adenine deaminase: ade (EBB05_14790).
IMP <=> Hypoxanthine. IMP + Diphosphate <=> Hypoxanthine + 5-Phospho-alpha-D-ribose 1-diphosphate (R01132, EC 2.4.2.8). Catalysed by hypoxanthine phosphoribosyltransferase: hpt.
Chloroxanthin <=> Demethylspheroidene (R07534, EC 1.3.99.27). Catalysed by 1-hydroxycarotenoid 3,4-desaturase: crtI.
D-Fructose 1-phosphate <=> D-Fructose 1,6-bisphosphate. ATP + D-Fructose 1-phosphate <=> ADP + D-Fructose 1,6-bisphosphate (R13203, EC 2.7.1.56). Catalysed by 1-phosphofructokinase: pfkB (EBB05_05830).
CMP <=> Cytidine. CMP + H2O <=> Cytidine + Orthophosphate (R00511, EC 3.1.3.5). Catalysed by 5'/3'-nucleotidase: surE.
Protoporphyrin <=> Magnesium protoporphyrin. ATP + Protoporphyrin + Magnesium cation + H2O <=> ADP + Orthophosphate + Magnesium protoporphyrin + 2 H+ (R03877, EC 6.6.1.1). Catalysed by magnesium chelatase subunit H: EBB05_03910.
Links NADPH + Magnesium protoporphyrin monomethyl ester and NADP+ + Divinylprotochlorophyllide. Magnesium protoporphyrin monomethyl ester + 3 NADPH + 3 H+ + 3 Oxygen <=> Divinylprotochlorophyllide + 3 NADP+ + 5 H2O (R10068, EC 1.14.13.81). Catalysed by magnesium-protoporphyrin IX monomethyl ester (oxidative) cyclase: acsF (EBB05_03950).
Chlorophyllide <=> Chlorophyll a. Chlorophyllide + Phytyl diphosphate <=> Chlorophyll a + Diphosphate (R06284, EC 2.5.1.62). Catalysed by chlorophyll/bacteriochlorophyll a synthase: chlG (EBB05_03880).
UMP <=> Uridine. UMP + H2O <=> Uridine + Orthophosphate (R00963, EC 3.1.3.5). Catalysed by 5'/3'-nucleotidase: surE.
Links Ubiquinol and Ubiquinone. 2 Ubiquinol + Oxygen + 8 H+ <=> 2 Ubiquinone + 2 H2O + 8 H+ (R11335, EC 7.1.1.3). Catalysed by cytochrome o ubiquinol oxidase subunit I: cyoB (EBB05_08205).
(Indol-3-yl)acetamide <=> 3-Indoleacetonitrile. (Indol-3-yl)acetamide <=> 3-Indoleacetonitrile + H2O (R04020, EC 4.2.1.84). Catalysed by nitrile hydratase subunit alpha: nthA (EBB05_02220); nitrile hydratase subunit beta: nthB (EBB05_02225).
Nicotinate D-ribonucleotide <=> Nicotinate. Nicotinate D-ribonucleotide + Diphosphate + ADP + Orthophosphate <=> Nicotinate + 5-Phospho-alpha-D-ribose 1-diphosphate + ATP + H2O + H+ (R01724, EC 6.3.4.21). Catalysed by nicotinate phosphoribosyltransferase: pncB (EBB05_09090).
Nicotinate D-ribonucleotide <=> Nicotinate D-ribonucleoside. Nicotinate D-ribonucleotide + H2O <=> Nicotinate D-ribonucleoside + Orthophosphate (R03346, EC 3.1.3.5). Catalysed by 5'/3'-nucleotidase: surE.
dGDP <=> dGTP. dGTP + Pyruvate <=> dGDP + Phosphoenolpyruvate (R01858, EC 2.7.1.40). Catalysed by pyruvate kinase: pyk.
Formyl-CoA + Oxalate <=> Oxalyl-CoA + Formate. Formyl-CoA + Oxalate <=> Formate + Oxalyl-CoA (R07290, EC 2.8.3.16). Catalysed by formyl-CoA transferase: frc (EBB05_14460), frc (EBB05_16755).
Thymine <=> Thymidine. Thymidine + Orthophosphate <=> Thymine + 2-Deoxy-D-ribose 1-phosphate (R01570, EC 2.4.2.4). Catalysed by thymidine phosphorylase: deoA (EBB05_23330).
Thymidine <=> dTMP. dTMP + H2O <=> Thymidine + Orthophosphate (R01569, EC 3.1.3.5). Catalysed by 5'/3'-nucleotidase: surE.
7,8-Diaminononanoate <=> 8-Amino-7-(carboxyamino)nonanoate. 7,8-Diaminononanoate + CO2 <=> 8-Amino-7-(carboxyamino)nonanoate (R12933, EC 6.3.3.3). Catalysed by dethiobiotin synthetase: bioD.
Urea <=> HCO3-. Urea + 2 H2O <=> HCO3- + 2 Ammonia (R13420, EC 3.5.1.5). Catalysed by urease subunit alpha: ureC (EBB05_14870).
Reduced FMN <=> Dimethylbenzimidazole. Reduced FMN + Oxygen <=> Dimethylbenzimidazole + D-Erythrose 4-phosphate + H2O (R09083, EC 1.13.11.79). Catalysed by 5,6-dimethylbenzimidazole synthase: bluB (EBB05_03445).
Ureidoacrylate <=> Aminoacrylate. Ureidoacrylate + H2O <=> Aminoacrylate + Carbamate (R09980, EC 3.5.1.110). Catalysed by ureidoacrylate peracid hydrolase: rutB.
Propanoate <=> Propanoyl-CoA. ATP + Propanoate + CoA <=> AMP + Diphosphate + Propanoyl-CoA (R00925, EC 6.2.1.17). Catalysed by propionyl-CoA synthetase: prpE (EBB05_08820).
Propanoate <=> Propanoyl-CoA. Acetyl-CoA + Propanoate <=> Acetate + Propanoyl-CoA (R00928, EC 2.8.3.1). Catalysed by propionate CoA-transferase: EBB05_17160.
sn-Glycerol 3-phosphate <=> Glycerol. ATP + Glycerol <=> ADP + sn-Glycerol 3-phosphate (R00847, EC 2.7.1.30). Catalysed by glycerol kinase: glpK (EBB05_09280).
CDP-diacylglycerol <=> Phosphatidylglycerophosphate. CDP-diacylglycerol + sn-Glycerol 3-phosphate <=> CMP + Phosphatidylglycerophosphate (R01801, EC 2.7.8.5). Catalysed by CDP-diacylglycerol---glycerol-3-phosphate 3-phosphatidyltransferase: pgsA (EBB05_27030).
Cardiolipin <=> Phosphatidylglycerol. 2 Phosphatidylglycerol <=> Cardiolipin + Glycerol (R07390, EC 2.7.8.-). Catalysed by cardiolipin synthase A/B: EBB05_10935.
D-Glucose 6-phosphate <=> 1D-myo-Inositol 3-phosphate (R07324, EC 5.5.1.4). Catalysed by myo-inositol-1-phosphate synthase: EBB05_25015.
Glutathione disulfide <=> Glutathione. 2 Glutathione + NADP+ <=> Glutathione disulfide + NADPH + H+ (R00115, EC 1.8.1.7). Catalysed by glutathione reductase (NADPH): gor (EBB05_01480).
4-Hydroxy-2-oxoglutarate <=> Glyoxylate. 4-Hydroxy-2-oxoglutarate <=> Pyruvate + Glyoxylate (R00470, EC 4.1.3.42). Catalysed by 2-dehydro-3-deoxyphosphogluconate aldolase / (4S)-4-hydroxy-2-oxoglutarate aldolase: eda.
Acyl-[acyl-carrier protein] <=> trans-2,3-Dehydroacyl-[acyl-carrier protein]. Acyl-[acyl-carrier protein] + NADP+ <=> trans-2,3-Dehydroacyl-[acyl-carrier protein] + NADPH + H+ (R01404, EC 1.3.1.10). Catalysed by enoyl-[acyl-carrier protein] reductase I: fabI.
Cob(I)alamin <=> Cobamide coenzyme. ATP + Cob(I)alamin <=> Triphosphate + Cobamide coenzyme (R01492, EC 2.5.1.17). Catalysed by cob(I)alamin adenosyltransferase: cobO.
Deoxycytidine <=> dCMP. dCMP + H2O <=> Deoxycytidine + Orthophosphate (R01664, EC 3.1.3.5). Catalysed by 5'/3'-nucleotidase: surE.
Nicotinamide-beta-riboside <=> Nicotinamide D-ribonucleotide. Nicotinamide D-ribonucleotide + H2O <=> Nicotinamide-beta-riboside + Orthophosphate (R02323, EC 3.1.3.5). Catalysed by 5'/3'-nucleotidase: surE.
Deoxyuridine <=> dUMP. dUMP + H2O <=> Deoxyuridine + Orthophosphate (R02102, EC 3.1.3.5). Catalysed by 5'/3'-nucleotidase: surE.
Deoxyuridine <=> Uracil. Deoxyuridine + Orthophosphate <=> Uracil + 2-Deoxy-D-ribose 1-phosphate (R02484, EC 2.4.2.4). Catalysed by thymidine phosphorylase: deoA.
(3R)-3-Hydroxyacyl-[acyl-carrier protein] <=> trans-2,3-Dehydroacyl-[acyl-carrier protein]. (3R)-3-Hydroxyacyl-[acyl-carrier protein] <=> trans-2,3-Dehydroacyl-[acyl-carrier protein] + H2O (R10208, EC 4.2.1.59). Catalysed by 3-hydroxyacyl-[acyl-carrier protein] dehydratase / trans-2-decenoyl-[acyl-carrier protein] isomerase: fabA.
3'-AMP <=> Adenosine. 3'-AMP + H2O <=> Adenosine + Orthophosphate (R01562, EC 3.1.3.6). Catalysed by 5'/3'-nucleotidase: surE.
3'-UMP <=> Uridine. 3'-UMP + H2O <=> Uridine + Orthophosphate (R01877, EC 3.1.3.6). Catalysed by 5'/3'-nucleotidase: surE.
Cyanate <=> Carbamate. Cyanate + H+ + HCO3- <=> CO2 + Carbamate (R03546, EC 4.2.1.104). Catalysed by cyanate lyase: cynS (EBB05_20070).
Hydrogen selenide <=> Selenophosphoric acid. ATP + Hydrogen selenide + H2O <=> AMP + Selenophosphoric acid + Orthophosphate (R03595, EC 2.7.9.3). Catalysed by selenide, water dikinase: selD (EBB05_22260), selD (EBB05_26950).
3'-CMP <=> Cytidine. 3'-CMP + H2O <=> Cytidine + Orthophosphate (R02370, EC 3.1.3.6). Catalysed by 5'/3'-nucleotidase: surE.
L-Selenocystathionine <=> Selenohomocysteine. L-Selenocystathionine + H2O <=> Selenohomocysteine + Ammonia + Pyruvate (R04941, EC 4.4.1.13). Catalysed by cysteine-S-conjugate beta-lyase: metC.
Guanosine 3'-phosphate <=> Guanosine. Guanosine 3'-phosphate + H2O <=> Guanosine + Orthophosphate (R02148, EC 3.1.3.6). Catalysed by 5'/3'-nucleotidase: surE.
D-Galactarate <=> 5-Dehydro-4-deoxy-D-glucarate. D-Galactarate <=> 5-Dehydro-4-deoxy-D-glucarate + H2O (R05608, EC 4.2.1.42). Catalysed by galactarate dehydratase: garD (EBB05_08450).
Cobalt-precorrin 3 <=> Cobalt-precorrin 4. Cobalt-precorrin 3 + S-Adenosyl-L-methionine <=> Cobalt-precorrin 4 + S-Adenosyl-L-homocysteine (R05809, EC 2.1.1.131). Catalysed by precorrin-3B C17-methyltransferase / cobalt-factor III methyltransferase: cobJ.
Chlorophyll b <=> Chlorophyllide b. Chlorophyllide b + Phytyl diphosphate <=> Chlorophyll b + Diphosphate (R09067, EC 2.5.1.62). Catalysed by chlorophyll/bacteriochlorophyll a synthase: chlG.
Acyl-[acyl-carrier protein] + Malonyl-[acyl-carrier protein] <=> 3-Oxoacyl-[acyl-carrier protein] + CO2 + Acyl-carrier protein (R02768, EC 2.3.1.179). Catalysed by 3-oxoacyl-[acyl-carrier-protein] synthase II: fabF.

## Other genes on the map
cydX (EBB05_04510): cytochrome bd-I ubiquinol oxidase subunit X [K00424; EC 7.1.1.7]
atpD (EBB05_11615): F-type H+/Na+-transporting ATPase subunit beta [K02112; EC 7.1.2.2, 7.2.2.1]
pbpC (EBB05_02260): penicillin-binding protein 1C [K05367; EC 2.4.99.28]

## Modules complete in this genome
Histidine biosynthesis, PRPP => histidine (M00026)
Formaldehyde assimilation, serine pathway (M00346)
De novo purine biosynthesis, PRPP + glutamine => IMP (M00048)
Polyamine biosynthesis, arginine => ornithine => putrescine (M00134)
NADH:quinone oxidoreductase, prokaryotes (M00144)
Citrate cycle, second carbon oxidation, 2-oxoglutarate => oxaloacetate (M00011)
Gluconeogenesis, oxaloacetate => fructose-6P (M00003)
Pentose phosphate pathway, non-oxidative phase, fructose-6P => ribose-5P (M00007)
Lysine biosynthesis, succinyl-DAP pathway, aspartate => lysine (M00016)
Sulfur oxidation, SOX system, thiosulfate => sulfate (M00595)
Isoleucine biosynthesis, threonine => 2-oxobutanoate => isoleucine (M00570)
F-type ATPase, prokaryotes and chloroplasts (M00157)
Phosphatidylcholine (PC) biosynthesis, PE => PC (M00091)
Glycogen biosynthesis, glucose-1P => glycogen/starch (M00854)
UDP-GlcNAc biosynthesis, prokaryotes, Fru-6P => UDP-GlcNAc (M00909)
UDP-MurNAc biosynthesis, Fru-6P => UDP-MurNAc (M00995)
PreQ1 biosynthesis, GTP => 7-Aminomethyl-7-deazaguanine (M00988)
Spirilloxanthin biosynthesis, bacteria, lycopene => spirilloxanthin (M01039)
GDP-D-Rha biosynthesis, GDP-Man => GDP-D-Rha (M01018)
